One subsystem of NP_bin_6_pep (JianfengLiu1/Biohydrogen_GEMs_iMeta), a genome-scale metabolic model of an organism or community that the file does not name: 17 reactions and 17 genes.
The model file names no subsystems; reactions are grouped by the subsystem or pathway that their identifiers have in BiGG, VMH, KEGG or MetaCyc, so a group may be only a fragment of its pathway.

- D-Glycerate 2-phosphate ⇌ H2O + Phosphoenolpyruvate in the cytosol. Enolase (EC 4.2.1.11), encoded by NP_bin_6_GM000462.
- ADP + H+ + Phosphoenolpyruvate → ATP + Pyruvate in the cytosol. Pyruvate kinase (EC 2.7.1.40), encoded by NP_bin_6_GM000315.
- L-Lactate + NAD+ ⇌ H+ + NADH + Pyruvate in the cytosol. L-lactate dehydrogenase (EC 1.1.1.27), encoded by NP_bin_6_GM000703.
- CoA + 2 Oxidized ferredoxin + Pyruvate → Acetyl-CoA + CO2 + 2 Reduced ferredoxin + H+ in the cytosol. Pyruvate-ferredoxin oxidoreductase (EC 1.2.7.1, 1.2.7.11), encoded by NP_bin_6_GM000913.
- Beta D glucose 6 phosphate ⇌ D-Fructose 6-phosphate in the cytosol. Glucose 6 phosphate isomerase (EC 5.3.1.9), encoded by NP_bin_6_GM001230.
- ATP + D-Fructose 6-phosphate → ADP + D-Fructose 1,6-bisphosphate + H+ in the cytosol. Phosphofructokinase (EC 2.7.1.11), encoded by NP_bin_6_GM001205.
- D-Fructose 1,6-bisphosphate ⇌ Dihydroxyacetone phosphate + Glyceraldehyde 3-phosphate in the cytosol. Fructose-bisphosphate aldolase (EC 4.1.2.13), encoded by NP_bin_6_GM000097 or NP_bin_6_GM000205.
- Dihydroxyacetone phosphate ⇌ Glyceraldehyde 3-phosphate in the cytosol. Triose-phosphate isomerase (EC 5.3.1.1), encoded by NP_bin_6_GM000757 or NP_bin_6_GM000758.
- Glyceraldehyde 3-phosphate + NAD+ + Phosphate ⇌ 3-Phospho-D-glyceroyl phosphate + H+ + NADH in the cytosol. Glyceraldehyde-3-phosphate dehydrogenase (EC 1.2.1.12, 1.2.1.59), encoded by NP_bin_6_GM001368.
- 3-Phospho-D-glycerate + ATP ⇌ 3-Phospho-D-glyceroyl phosphate + ADP in the cytosol. Phosphoglycerate kinase (EC 2.7.2.3), encoded by NP_bin_6_GM000758.
- D-Glucose 6-phosphate ⇌ D-Fructose 6-phosphate in the cytosol. Glucose-6-phosphate isomerase (EC 5.3.1.9), encoded by NP_bin_6_GM001230.
- Alpha-D-glucose 6 phosphate ⇌ D-Fructose 6-phosphate in the cytosol. Glucose-6-phosphateisomerase,glycosome, encoded by NP_bin_6_GM001230.
- D-Glucose (glc__bD_c) ⇌ D-Glucose (glc__D_c) in the cytosol. Aldose 1-epimerase (glucose), encoded by NP_bin_6_GM000187.
- Alpha D-glucose ⇌ D-Glucose in the cytosol. GalMr_2, encoded by NP_bin_6_GM000834.
- GTP + Oxaloacetate → CO2 + GDP + Phosphoenolpyruvate in the cytosol. Phosphoenolpyruvate carboxykinase (GTP) (EC 4.1.1.32), encoded by NP_bin_6_GM000189.
- D-Glucose 1-phosphate ⇌ Alpha-D-glucose 6 phosphate in the cytosol. Phosphoglucomutase (EC 5.4.2.2, 5.4.2.5), encoded by NP_bin_6_GM000372.
- D-Glycerate 2-phosphate ⇌ 3-Phospho-D-glycerate in the cytosol. Phosphoglycerate mutase (EC 5.4.2.1, 5.4.2.11, 5.4.2.12), encoded by NP_bin_6_GM000756 or NP_bin_6_GM001198.

Subsystem: Glycolysis / Gluconeogenesis